Pathway: beta-Alanine metabolism - Hymenobacter sp. BT18
KEGG pathway hrs00410
Organism: Hymenobacter sp. BT18 (Prokaryotes > Bacteria > Bacteroidota > Hymenobacter)
Projected from a reference pathway through KEGG orthologs, so not all of it need apply to this organism.
Class: Metabolism > Metabolism of other amino acids

Pyrimidine degradation, uracil => beta-alanine, thymine => 3-aminoisobutanoate (module M00046, complete in this genome)
1. Uracil <=> 5,6-Dihydrouracil. 5,6-Dihydrouracil + NAD+ <=> Uracil + NADH + H+ (R00977, EC 1.3.1.1). Catalysed by dihydropyrimidine dehydrogenase (NAD+) subunit PreT: HER32_16300; dihydropyrimidine dehydrogenase (NAD+) subunit PreA: preA (HER32_16295).
2. 5,6-Dihydrouracil <=> 3-Ureidopropionate. 5,6-Dihydrouracil + H2O <=> 3-Ureidopropionate (R02269, EC 3.5.2.2). Catalysed by dihydropyrimidinase: hydA (HER32_16315).
3. 3-Ureidopropionate <=> beta-Alanine. 3-Ureidopropionate + H2O <=> beta-Alanine + CO2 + Ammonia (R00905, EC 3.5.1.6). Catalysed by beta-ureidopropionase: HER32_16305.
4. New starting compound: Thymine => (R)-5,6-Dihydrothymine. (R)-5,6-Dihydrothymine + NAD+ <=> Thymine + NADH + H+ (R11026, EC 1.3.1.1). Catalysed by dihydropyrimidine dehydrogenase (NAD+) subunit PreT: HER32_16300; dihydropyrimidine dehydrogenase (NAD+) subunit PreA: preA.
5. (R)-5,6-Dihydrothymine => (R)-3-Ureidoisobutyrate. (R)-5,6-Dihydrothymine + H2O <=> (R)-3-Ureidoisobutyrate (R03055, EC 3.5.2.2). Catalysed by dihydropyrimidinase: hydA.
6. (R)-3-Ureidoisobutyrate => (R)-3-Amino-2-methylpropanoate. (R)-3-Ureidoisobutyrate + H2O <=> (R)-3-Amino-2-methylpropanoate + CO2 + Ammonia (R04666, EC 3.5.1.6). Catalysed by beta-ureidopropionase: HER32_16305.

Further reactions
- Propanoyl-CoA <=> Propenoyl-CoA. Electron-transferring flavoprotein + Propanoyl-CoA <=> Reduced electron-transferring flavoprotein + Propenoyl-CoA (R04432, EC 1.3.8.1). Catalysed by butyryl-CoA dehydrogenase: HER32_08195.
- Propenoyl-CoA <=> 3-Hydroxypropionyl-CoA. 3-Hydroxypropionyl-CoA <=> Propenoyl-CoA + H2O (R03045, EC 4.2.1.17). Catalysed by enoyl-CoA hydratase: HER32_19265.
- 3-Oxopropanoate => Acetyl-CoA. 3-Oxopropanoate + CoA + NAD+ <=> Acetyl-CoA + CO2 + NADH + H+ (R00705, EC 1.2.1.18, 1.2.1.27). Catalysed by malonate-semialdehyde dehydrogenase (acetylating) / methylmalonate-semialdehyde dehydrogenase: HER32_16325.
- 3-Oxopropanoate => Acetyl-CoA. 3-Oxopropanoate + CoA + NADP+ <=> Acetyl-CoA + CO2 + NADPH + H+ (R00706, EC 1.2.1.18). Catalysed by malonate-semialdehyde dehydrogenase (acetylating) / methylmalonate-semialdehyde dehydrogenase: HER32_16325.
- beta-Alanine <=> 3-Oxopropanoate. beta-Alanine + 2-Oxoglutarate <=> 3-Oxopropanoate + L-Glutamate (R00908, EC 2.6.1.55). Catalysed by taurine---2-oxoglutarate transaminase: HER32_16320.
- beta-Alanine => Pantothenate. ATP + (R)-Pantoate + beta-Alanine <=> AMP + Diphosphate + Pantothenate (R02473, EC 6.3.2.1). Catalysed by pantoate--beta-alanine ligase: HER32_10090.
- L-Aspartate => beta-Alanine. L-Aspartate <=> beta-Alanine + CO2 (R00489, EC 4.1.1.11). Catalysed by aspartate 1-decarboxylase: HER32_10085.
- 3-Aminopropanal => beta-Alanine. 3-Aminopropanal + NAD+ + H2O <=> beta-Alanine + NADH + H+ (R00904, EC 1.2.1.3). Catalysed by aldehyde dehydrogenase (NAD+): HER32_11635.
- 4-Aminobutyraldehyde => 4-Aminobutanoate. 4-Aminobutyraldehyde + NAD+ + H2O <=> 4-Aminobutanoate + NADH + H+ (R02549, EC 1.2.1.3). Catalysed by aldehyde dehydrogenase (NAD+): HER32_11635.

Modules complete in this genome
- Pyrimidine degradation, uracil => beta-alanine, thymine => 3-aminoisobutanoate (M00046)
